Bile acid biosynthesis in Homo sapiens (part 2 of 2)
Subsystem of blankName (saracardoso/Metabolic_Models), a genome-scale metabolic model of Homo sapiens. It holds 230 reactions and 97 genes.

- 5beta-cholestane-3alpha,7alpha,26-triol + NADP+ -> 3alpha,7alpha-dihydroxy-5beta-cholestan-26-al + H+ + NADPH in the mitochondria. MAR01685 (EC 1.14.13.15), encoded by CYP27A1. PMID 1708392, 9660774. MetaNetX MNXR124750. Closed in the default model.
- 3alpha,7alpha-dihydroxy-5beta-cholestan-26-al + NADPH + O2 -> 3alpha,7alpha-dihydroxy-5beta-cholestanate + H2O + NADP+ in the mitochondria. MAR01693 (EC 1.14.13.15), encoded by CYP27A1. PMID 1708392, 9660774. KEGG R08760; MetaNetX MNXR105423, MNXR124749. Closed in the default model.
- 3alpha,7alpha-dihydroxy-5beta-cholestan-26-al + H2O + NADP+ -> 3alpha,7alpha-dihydroxy-5beta-cholestanate + 2 H+ + NADPH in the mitochondria. RE1807M (EC 1.14.13.67), encoded by CYP27A1. PMID 9660774. MetaNetX MNXR103542. Closed in the default model.
- 5beta-cholestane-3alpha,7alpha,26-triol + H+ + NADPH + O2 -> 3alpha,7alpha-dihydroxy-5beta-cholestan-26-al + 2 H2O + NADP+ in the mitochondria. 5-Beta-Cytochrome P450, Family 27, Subfamily A, Polypeptide 1 (EC 1.14.13.15), encoded by CYP27A1. MetaNetX MNXR102269. Closed in the default model.
- 5beta-cholestane-3alpha,7alpha,26-triol + NAD+ -> 3alpha,7alpha-dihydroxy-5beta-cholestan-26-al + H+ + NADH in the mitochondria. RE1804M (EC 1.5.3.11), encoded by CYP27A1. PMID 9660774. Closed in the default model.
- 5beta-cholestane-3alpha,7alpha-diol + H+ + NADPH + O2 -> 5beta-cholestane-3alpha,7alpha,27-triol + H2O + NADP+ in the mitochondria. MAR01687 (EC 1.14.15.15), encoded by CYP27A1. PMID 11454857. Closed in the default model.
- 5beta-cholestane-3alpha,7alpha,27-triol + NAD+ -> 3alpha,7alpha-dihydroxy-5beta-cholestan-27-al + H+ + NADH in the mitochondria. MAR01689 (EC 1.14.15.15), encoded by CYP27A1. PMID 9660774. Closed in the default model.
- 3alpha,7alpha-dihydroxy-5beta-cholestan-27-al + H2O + NADP+ -> 3alpha,7alpha-dihydroxy-5beta-cholestanate + 2 H+ + NADPH in the mitochondria. MAR01691 (EC 1.14.13.15), encoded by CYP27A1. PMID 9660774. MetaNetX MNXR103542. Closed in the default model.
- 3alpha,7alpha-dihydroxy-5beta-cholestanate + ATP + CoA -> 25(R)DHCA-CoA + AMP + PPi in the endoplasmic reticulum. MAR01699 (EC 6.2.1.28, 6.2.1.7), encoded by SLC27A5 or SLC27A2. PMID 10198260, 12543708, 3183523. KEGG R08738; MetaNetX MNXR105206, MNXR108935. Closed in the default model.
- 3alpha,7alpha-dihydroxy-5beta-cholestanate + ATP + CoA -> 25(R)DHCA-CoA + AMP + PPi in the peroxisome. MAR01700 (EC 6.2.1.28, 6.2.1.7), encoded by SLC27A5 or SLC27A2. PMID 10198260, 12543708, 3183523. KEGG R08738; MetaNetX MNXR105206, MNXR108935. Closed in the default model.
- 25(R)DHCA-CoA -> 25(S)DHCA-CoA in the peroxisome. MAR01703 (EC 5.1.99.4), encoded by AMACR. PMID 7649182, 11060344, 10655068. KEGG R08739; MetaNetX MNXR124748. Closed in the default model.
- 25(S)DHCA-CoA + O2 -> 3alpha,7alpha-dihydroxy-5beta-cholest-24-enoyl-CoA + H2O2 in the peroxisome. MAR01704 (EC 1.17.99.3), encoded by ACOX2. PMID 8943006, 8387517. MetaNetX MNXR124227. Closed in the default model.
- 3alpha,7alpha-dihydroxy-5beta-cholest-24-enoyl-CoA + H2O -> (24R,25R)3alpha,7alpha,24-trihydroxy-5beta-cholestanoyl-CoA in the peroxisome. MAR01706 (EC 4.2.1.107), encoded by ACAA1 and EHHADH and HSD17B4. PMID 8902629. KEGG R04809; MetaNetX MNXR123029.
- (24R,25R)3alpha,7alpha,24-trihydroxy-5beta-cholestanoyl-CoA + NAD+ -> 3alpha,7alpha-dihydroxy-24-oxo-5beta-cholestanoyl coa + H+ + NADH in the peroxisome. MAR01708 (EC 4.2.1.107), encoded by ACAA1 and EHHADH and HSD17B4. PMID 8902629. KEGG R04810; MetaNetX MNXR124228.
- 3alpha,7alpha-dihydroxy-24-oxo-5beta-cholestanoyl coa + CoA -> chenodeoxycholoyl-CoA + propanoyl-CoA in the peroxisome. MAR01710 (EC 2.3.1.176, 2.3.1.154), encoded by ACAA1 or SCP2 or MYO5B. PMID 1703300, 10706581. KEGG R04811; MetaNetX MNXR109135.
- chenodeoxycholoyl-CoA + taurine -> CoA + taurochenodeoxycholate in the peroxisome. MAR01720 (EC 2.3.1.65), encoded by BAAT. PMID 12810727, 6884990. KEGG R08745; MetaNetX MNXR96207.
- chenodeoxycholoyl-CoA + glycine -> CoA + glycochenodeoxycholate in the peroxisome. Bile Acid Coenzyme A: Amino Acid N-Acyltransferase (EC 2.3.1.65), encoded by BAAT. MetaNetX MNXR96205. Closed in the default model.
- (24R,25R)3alpha,7alpha,24-trihydroxy-5beta-cholestanoyl-CoA + 2 H+ + 2 NADPH + O2 -> 3alpha,7alpha-dihydroxy-5beta-cholest-24-enoyl-CoA + 3 H2O + 2 NADP+ in the peroxisome. Hydroxysteroid (17-Beta) Dehydrogenase 4, encoded by HSD17B4. MetaNetX MNXR100718.
- 3alpha,7alpha-dihydroxy-5beta-cholest-24-enoyl-CoA + FADH2 + 0.5 O2 -> (24R,25R)3alpha,7alpha,24-trihydroxy-5beta-cholestanoyl-CoA + FAD in the peroxisome. Acyl-Coenzyme A Oxidase 2, Branched Chain (EC 1.3.3.6), encoded by ACOX2. PMID 11181649. MetaNetX MNXR95389. Closed in the default model.
- 7 3alpha,7alpha-dihydroxy-5beta-cholest-24-enoyl-CoA + 3 CO2 + 8 CoA + 2 H2O -> 8 propanoyl-CoA + 7 Chenodeoxyglycocholoyl Coenzyme A in the peroxisome. Peroxisomal Thiolase 2 (EC 2.7.7.4), encoded by SCP2. PMID 1703300. MetaNetX MNXR104295.
- glycine + Chenodeoxyglycocholoyl Coenzyme A -> CoA + glycochenodeoxycholate in the peroxisome. Bile Acid Coenzyme A: Amino Acid N-Acyltransferase (EC 2.3.1.65), encoded by BAAT. MetaNetX MNXR96204.
- 25(R)DHCA-CoA + 0.5 O2 -> 3alpha,7alpha-dihydroxy-5beta-cholest-24-enoyl-CoA + H2O in the peroxisome. Alpha-Methylacyl Coenzyme A Racemase (Reductase) (EC 5.1.99.4), encoded by AMACR. MetaNetX MNXR95798.
- 25(R)DHCA-CoA + CoA + O2 -> chenodeoxycholoyl-CoA + H2O + propanoyl-CoA in the peroxisome. Propionyl Coenzyme A C2-Trimethyltridecanoyltransferase (EC 2.3.1.154), encoded by SCP2. PMID 10706581. MetaNetX MNXR103560.
- AMP + chenodeoxycholoyl-CoA + PPi -> ATP + chenodiol + CoA in the endoplasmic reticulum. MAR01727 (EC 6.2.1.7), encoded by SLC27A5 or SLC27A2. PMID 10749848, 10884298, 15026425, 438652, 6173037. KEGG R08743; MetaNetX MNXR103559, MNXR105363. Closed in the default model.
- cholesterol + H+ + NADPH + O2 -> 24-hydroxycholesterol + H2O + NADP+ in the cytosol. MAR01735 (EC 1.14.13.98), encoded by CYP46A1. PMID 14640697, 10377398. KEGG R07207; MetaNetX MNXR124223.
- 24-hydroxycholesterol + H+ + NADPH + O2 -> cholest-5-ene-3beta,7alpha,24(S)-triol + H2O + NADP+ in the cytosol. MAR01737 (EC 1.14.13.99), encoded by CYP39A1. PMID 10748047. MetaNetX MNXR124735. Closed in the default model.
- cholest-5-ene-3beta,7alpha,24(S)-triol + NAD+ -> 4-cholesten-7alpha,24(S)-diol-3-one + H+ + NADH in the cytosol. MAR01738 (EC 1.1.1.181), encoded by HSD3B7. PMID 12679481, 11067870. MetaNetX MNXR124761. Closed in the default model.
- 4-cholesten-7alpha,24(S)-diol-3-one + H+ + NADPH + O2 -> 4-cholesten-7alpha,12alpha,24(S)-triol-3-one + H2O + NADP+ in the cytosol. MAR01739 (EC 1.14.13.95), encoded by CYP8B1. PMID 10051404. MetaNetX MNXR124751. Closed in the default model.
- 4-cholesten-7alpha,12alpha,24(S)-triol-3-one + H+ + NADPH -> 5beta-cholestan-7alpha,12alpha,24(S)-triol-3-one + NADP+ in the cytosol. MAR01740 (EC 1.3.1.3), encoded by AKR1D1. PMID 7508385. MetaNetX MNXR124230. Closed in the default model.
- 5beta-cholestan-7alpha,12alpha,24(S)-triol-3-one + H+ + NADPH -> 5beta-cholestan-3alpha,7alpha,12alpha,24(S)-tetrol + NADP+ in the cytosol. MAR01742 (EC 1.1.1.50), encoded by AKR1C4. PMID 11158055. MetaNetX MNXR124232. Closed in the default model.
- 4-cholesten-7alpha,24(S)-diol-3-one + H+ + NADPH -> 5beta-cholestan-7alpha,24(S)-diol-3-one + NADP+ in the cytosol. MAR01741 (EC 1.3.1.3), encoded by AKR1D1. PMID 7508385. MetaNetX MNXR124229. Closed in the default model.
- 5beta-cholestan-7alpha,24(S)-diol-3-one + H+ + NADPH -> 5beta-cholestan-3alpha,7alpha,24(S)-triol + NADP+ in the cytosol. MAR01743 (EC 1.1.1.50), encoded by AKR1C4. PMID 11158055. MetaNetX MNXR124231. Closed in the default model.
- 5beta-cholestan-3alpha,7alpha,12alpha,24(S)-tetrol + H+ + NADPH + O2 -> 5beta-cholestan-3alpha,7alpha,12alpha,24(S),27-pentol + H2O + NADP+ in the mitochondria. MAR01746 (EC 1.14.13.15), encoded by CYP27A1. PMID 1708392, 2019602, 9660774. MetaNetX MNXR124760. Closed in the default model.
- 5beta-cholestan-3alpha,7alpha,12alpha,24(S),27-pentol + H+ + NADPH + O2 -> 3alpha,7alpha,12alpha,24(S)-tetrahydroxy-5beta-cholestan-27-al + 2 H2O + NADP+ in the mitochondria. MAR01748 (EC 1.14.13.15), encoded by CYP27A1. PMID 1708392, 9660774. MetaNetX MNXR124759. Closed in the default model.
- 3alpha,7alpha,12alpha,24(S)-tetrahydroxy-5beta-cholestan-27-al + NADPH + O2 -> H2O + NADP+ + tetraHCA in the mitochondria. MAR01750 (EC 1.14.13.15), encoded by CYP27A1. PMID 1708392, 9660774. MetaNetX MNXR124753. Closed in the default model.
- 5beta-cholestan-3alpha,7alpha,24(S)-triol + H+ + NADPH + O2 -> 5beta-cholestan-3alpha,7alpha,24(S),27-tetrol + H2O + NADP+ in the mitochondria. MAR01747 (EC 1.14.13.15), encoded by CYP27A1. PMID 1708392, 2019602, 9660774. MetaNetX MNXR124762. Closed in the default model.
- 5beta-cholestan-3alpha,7alpha,24(S),27-tetrol + H+ + NADPH + O2 -> 3alpha,7alpha,24(S)-trihydroxy-5beta-cholestan-27-al + 2 H2O + NADP+ in the mitochondria. MAR01749 (EC 1.14.13.15), encoded by CYP27A1. PMID 1708392, 9660774. MetaNetX MNXR124754. Closed in the default model.
- 3alpha,7alpha,24(S)-trihydroxy-5beta-cholestan-27-al + NADPH + O2 -> 3,7,24THCA + H2O + NADP+ in the mitochondria. MAR01751 (EC 1.14.13.15), encoded by CYP27A1. PMID 1708392, 9660774. MetaNetX MNXR124757. Closed in the default model.
- ATP + CoA + tetraHCA -> 25(R)TetraHCA-CoA + AMP + PPi in the cytosol. MAR01754 (EC 6.2.1.7), encoded by SLC27A5 or SLC27A2. PMID 10479480, 10749848, 11980911. MetaNetX MNXR124755. Closed in the default model.
- 3,7,24THCA + ATP + CoA -> 3,7,24THCA-CoA + AMP + PPi in the cytosol. MAR01756 (EC 6.2.1.7), encoded by SLC27A5 or SLC27A2. PMID 10479480, 10749848, 11980911. MetaNetX MNXR124752. Closed in the default model.
- 25(R)TetraHCA-CoA -> (24R,25R)3alpha,7alpha,12alpha,24-tetrahydroxy-5beta-cholestanoyl-CoA in the peroxisome. MAR01760 (EC 5.1.99.4), encoded by AMACR. PMID 7649182, 11060344, 10655068. MetaNetX MNXR124758. Closed in the default model.
- 3,7,24THCA-CoA -> (24R,25R)3alpha,7alpha,24-trihydroxy-5beta-cholestanoyl-CoA in the peroxisome. MAR01761 (EC 5.1.99.4), encoded by AMACR. PMID 7649182, 11060344, 10655068. MetaNetX MNXR124756. Closed in the default model.
- cholesterol + H+ + NADPH + O2 -> 27-hydroxycholesterol + H2O + NADP+ in the mitochondria. MAR01762 (EC 1.14.13.15), encoded by CYP27A1. PMID 1708392. KEGG R01452; MetaNetX MNXR121070. Closed in the default model.
- 27-hydroxycholesterol + H+ + NADPH + O2 -> cholest-5-ene-3beta,7alpha,27-triol + H2O + NADP+ in the cytosol. MAR01765 (EC 1.14.13.100), encoded by CYP7B1. PMID 10588945. KEGG R07372; MetaNetX MNXR124727. Closed in the default model.
- cholest-5-ene-3beta,7alpha,27-triol + NAD+ -> 4-cholesten-7alpha,27-diol-3-one + H+ + NADH in the cytosol. MAR01766 (EC 1.1.1.181), encoded by HSD3B7. PMID 12679481, 11067870. MetaNetX MNXR124763. Closed in the default model.
- 4-cholesten-7alpha,27-diol-3-one + H+ + NADPH + O2 -> 4-cholesten-7alpha,12alpha,27-triol-3-one + H2O + NADP+ in the cytosol. MAR01767 (EC 1.14.13.95), encoded by CYP8B1. PMID 10051404. MetaNetX MNXR124764. Closed in the default model.
- 4-cholesten-7alpha,12alpha,27-triol-3-one + H+ + NADPH -> 5beta-cholestan-7alpha,12alpha,27-triol-3-one + NADP+ in the cytosol. MAR01768 (EC 1.3.1.3), encoded by AKR1D1. PMID 7508385. MetaNetX MNXR124234. Closed in the default model.
- 5beta-cholestan-7alpha,12alpha,27-triol-3-one + H+ + NADPH -> 5beta-cholestane-3alpha,7alpha,12alpha,26-tetrol + NADP+ in the cytosol. MAR01770 (EC 1.1.1.50), encoded by AKR1C4. PMID 11158055. MetaNetX MNXR124233. Closed in the default model.
- 4-cholesten-7alpha,27-diol-3-one + H+ + NADPH -> 5beta-cholestan-7alpha,27-diol-3-one + NADP+ in the cytosol. MAR01769 (EC 1.3.1.3), encoded by AKR1D1. PMID 7508385. MetaNetX MNXR124235. Closed in the default model.
- 5beta-cholestan-7alpha,27-diol-3-one + H+ + NADPH -> 5beta-cholestane-3alpha,7alpha,26-triol + NADP+ in the cytosol. MAR01771 (EC 1.1.1.50), encoded by AKR1C4. PMID 11158055. MetaNetX MNXR124236. Closed in the default model.
- cholesterol + H+ + NADPH + O2 -> 25-hydroxycholesterol + H2O + NADP+ in the endoplasmic reticulum. MAR01776 (EC 1.14.99.38), encoded by CH25H. PMID 9852097. Rhea 46133, 46132; MetaNetX MNXR96660.
- 25-hydroxycholesterol + H+ + NADPH + O2 -> cholest-5-ene-3beta,7alpha,25-triol + H2O + NADP+ in the endoplasmic reticulum. MAR01777 (EC 1.14.13.100), encoded by CYP7B1. PMID 10588945. KEGG R07209; MetaNetX MNXR124732. Closed in the default model.
- 25-hydroxycholesterol + NADP+ -> 7alpha-hydroxycholest-4-en-3-one + H+ + NADPH in the endoplasmic reticulum. Cholest-5-Ene-3Beta, 7Alpha-Diol:NAD+ 3-Oxidoreductase Bile Acid Biosynthesis (EC 1.1.1.181), encoded by HSD3B7. PMID 12679481. MetaNetX MNXR105366. Closed in the default model.
- cholesterol + H+ + NADPH + O2 -> 20-hydroxycholesterol + H2O + NADP+ in the endoplasmic reticulum. MAR01781 (EC 1.14.99.38), encoded by CH25H. PMID 9852097. MetaNetX MNXR96660. Closed in the default model.
- 20-hydroxycholesterol + NAD+ -> 7alpha-hydroxycholest-4-en-3-one + H+ + NADH in the endoplasmic reticulum. MAR01783 (EC 1.1.1.145, 5.3.3.1), encoded by HSD3B1 or HSD3B2. PMID 11067870, 11454857, 10599696, 1401999. MetaNetX MNXR100731. Closed in the default model.
- cholesterol + H+ + NADPH + O2 -> 26-hydroxycholesterol + H2O + NADP+ in the mitochondria. MAR01784 (EC 1.14.99.38), encoded by CH25H. PMID 9852097. Rhea 43837, 43836; KEGG R08505; MetaNetX MNXR96660. Closed in the default model.
- 26-hydroxycholesterol + NAD+ -> H+ + NADH + 7alpha-hydroxycholest-4-en-3-one in the mitochondria. RE2814M (EC 3.5.1.14), no gene assigned. MetaNetX MNXR103726. Closed in the default model.
- cholesterol + H+ + NADPH + O2 -> 26-hydroxycholesterol + H2O + NADP+ in the endoplasmic reticulum. MAR01785 (EC 1.14.99.38), encoded by CH25H. PMID 9852097. Rhea 43837, 43836; KEGG R08505; MetaNetX MNXR96660. Closed in the default model.
- 26-hydroxycholesterol + NAD+ -> 7alpha-hydroxycholest-4-en-3-one + H+ + NADH in the endoplasmic reticulum. MAR01787, no gene assigned. MetaNetX MNXR103726. Closed in the default model.
- 26-hydroxycholesterol + H+ + NADPH + O2 -> H2O + NADP+ + cholest-5-ene-3beta,7alpha,27-triol in the endoplasmic reticulum. Oxysterol 7Alpha-Hydroxylase, encoded by CYP7B1. MetaNetX MNXR102296. Closed in the default model.
- cholesterol + H+ + NADPH + O2 -> 26-hydroxycholesterol + H2O + NADP+ in the cytosol. MAR01786 (EC 1.14.99.38), encoded by CH25H. PMID 9852097. Rhea 43837, 43836; KEGG R08505; MetaNetX MNXR96660.
- 26-hydroxycholesterol + H+ + NADPH + O2 -> cholest-5-ene-3beta,7alpha,27-triol + H2O + NADP+ in the cytosol. MAR01797 (EC 1.14.13.-), encoded by CYP2E1 or CYP27A1. PMID 11181760, 11067870, 11454857. KEGG R07372; MetaNetX MNXR102296. Closed in the default model.
- 5beta-cholestan-3alpha,7alpha,12alpha-triol + H+ + NADPH + O2 -> 5beta-cholestane-3alpha,7alpha,12alpha,27-tetraol + H2O + NADP+ in the mitochondria. MAR01802 (EC 1.14.13.-), encoded by CYP2E1 or CYP27A1. PMID 9660774, 9660774, 9210654. KEGG R04807. Closed in the default model.
- 5beta-cholestan-3alpha,7alpha,12alpha-triol + H+ + NADPH + O2 -> 5beta-cholestane-3alpha,7alpha,12alpha,25-tetrol + H2O + NADP+ in the endoplasmic reticulum. MAR01810 (EC 1.14.13.67), encoded by CYP3A4. PMID 11454857, 9931427, 10706592. MetaNetX MNXR103541. Closed in the default model.
- 5beta-cholestane-3alpha,7alpha,12alpha,25-tetrol + H+ + NADPH + O2 -> 5beta-cholestane-3alpha,7alpha,12alpha,24s,25-pentol + H2O + NADP+ in the endoplasmic reticulum. MAR01811 (EC 1.14.13.15), encoded by CYP27A1. PMID 11454857. MetaNetX MNXR103543. Closed in the default model.
- 3alpha,7alpha,12alpha,25-tetrahydroxy-5beta-cholestane-24-one + H+ + NADPH -> 5beta-cholestane-3alpha,7alpha,12alpha,24s,25-pentol + NADP+ in the endoplasmic reticulum. MAR01813 (EC 1.1.1.-), encoded by HSD17B14 or HSD3B7 or DHRS2 or HTATIP2 or RDH10 or MDH1B or RDH12 or CBR4 or CTBP1 or RDH13 or BDH2 or HSD11B1L or SDR9C7 or SDR16C5 or HSD11B2 or SDR42E2 or SDR42E1 or WWOX or AKR1C1 or ADH5 or AKR1B10 or HSD17B11 or AKR1C4 or HSD17B8 or AKR1B15 or RDH14. PMID 9931427, 10706592. MetaNetX MNXR103706. Closed in the default model.
- cholate + H2O + NADP+ -> 3alpha,12alpha-dihydroxy-5beta-cholanate + H+ + NADPH + O2 in the endoplasmic reticulum. MAR01831 (EC 1.14.13.17), encoded by CYP7A1. PMID 12393855, 11344576. Closed in the default model.
- 3alpha,12alpha-dihydroxy-5beta-cholanate + ATP + CoA -> AMP + deoxycholoyl-CoA + PPi in the endoplasmic reticulum. MAR01833 (EC 6.2.1.7), encoded by SLC27A5 or SLC27A2. PMID 6639941. MetaNetX MNXR103707. Closed in the default model.
- 3alpha,12alpha-dihydroxy-5beta-cholanate + UDP-glucuronate -> UDP + Deoxycholic acid-24glucuronide, CDA-24G in the endoplasmic reticulum. UDP-Glucuronosyltransferase (UGT) ER (deoxycholic acid) (EC 2.4.1.17), encoded by UGT2B7 or UGT2A1. PMID 23756265, 21995321. Closed in the default model.
- 3alpha,12alpha-dihydroxy-5beta-cholanate + UDP-glucuronate -> UDP + Deoxycholic acid-3glucuronide, CDA-3G in the endoplasmic reticulum. UDP-Glucuronosyltransferase (UGT) ER (deoxycholic acid) (EC 2.4.1.17), encoded by UGT2B7 or UGT2A1. PMID 23756265, 21995321. Closed in the default model.
- H+ + lithocholate + NADPH + O2 -> 3alpha,12alpha-dihydroxy-5beta-cholanate + H2O + NADP+ in the endoplasmic reticulum. MAR01840 (EC 1.14.13.95), encoded by CYP8B1. PMID 11980911. MetaNetX MNXR103708. Closed in the default model.
- AMP + H+ + PPi + taurolithocholate -> ATP + lithocholate + taurine in the peroxisome. MAR01842 (EC 6.2.1.-, 2.3.1.65), encoded by BAAT. PMID 11980911, 11980911. Closed in the default model.
- glycolithocholate + PAPS -> H+ + PAP + sulfoglycolithocholate in the cytosol. MAR01846 (EC 2.8.2.14), encoded by SULT2A1.
- cysteine + O2 -> 3-sulfinoalanine + 2 H+ in the cytosol. MAR03908 (EC 1.13.11.20), encoded by CDO1. PMID 7524679. Rhea 20442, 20441; KEGG R00893; MetaNetX MNXR96993.
- 3-sulfinoalanine + 2 H+ -> CO2 + hypotaurine in the cytosol. MAR03910 (EC 4.1.1.15, 4.1.1.29), encoded by GAD1 or GAD2 or CSAD. PMID 1516767, 6128735, 6956856. KEGG R02466; MetaNetX MNXR107527, MNXR94978. Closed in the default model.
- 2 3-sulfinoalanine + 2 H+ + O2 -> 2 L-cysteate in the cytosol. MAR08063, no gene assigned. MetaNetX MNXR94979.
- H+ + L-cysteate -> CO2 + taurine in the cytosol. MAR08065 (EC 4.1.1.15, 4.1.1.29), encoded by GAD1 or GAD2 or CSAD. Rhea 25222, 25221; KEGG R01682; MetaNetX MNXR101032. Closed in the default model.
- cysteamine + O2 -> H+ + hypotaurine in the cytosol. MAR04679 (EC 1.13.11.19), encoded by ADO. PMID 17153586, 17581819, 3657558. Rhea 14410, 14409; KEGG R02467; MetaNetX MNXR107528, MNXR96988.
- 2 3-sulfinoalanine + 2 H+ + O2 -> 2 L-cysteate in the mitochondria. MAR08064, no gene assigned.
- cholesterol + H+ + NADPH + O2 -> H2O + NADP+ + 24-hydroxycholesterol in the endoplasmic reticulum. Cytochrome P450, Family 46, Subfamily A, Polypeptide 1, encoded by CYP46A1. MetaNetX MNXR102288. Closed in the default model.
- H+ + NADPH + O2 + 24-hydroxycholesterol -> H2O + NADP+ + cholest-5-ene-3beta,7alpha,24(S)-triol in the endoplasmic reticulum. Oxysterol 7-Alpha-Hydroxylase (EC 1.14.13.15), encoded by CYP39A1. MetaNetX MNXR102283. Closed in the default model.
- NAD+ + 20-hydroxycholesterol -> H+ + NADH + 7alpha-hydroxycholest-4-en-3-one in the mitochondria. Steroid Delta-Isomerase (EC 5.3.3.1), encoded by HSD3B1 or HSD3B2. PMID 10599696, 11067870, 11454857, 1401999. MetaNetX MNXR103539. Closed in the default model.
- 5beta-cholestane-3alpha,7alpha-diol + 2 NADP+ -> 2 H+ + 2 NADPH + 7alpha-hydroxycholest-4-en-3-one in the mitochondria. 3Alpha-Hydroxysteroid 3-Dehydrogenase (Si-Specific) (EC 1.1.1.50), no gene assigned. PMID 11454857. MetaNetX MNXR103545. Closed in the default model.
- H+ + NADPH + O2 + Chenodeoxycholate -> 2 H2O + NADP+ + 7-Ketolithocholate in the cytosol. Formation of 7-Ketolithocholate, no gene assigned. PMID 11344576, 6631218.
- H+ + NADPH + 7-Ketolithocholate -> NADP+ + ursodeoxycholate in the cytosol. Formation of Ursodeoxycholate, no gene assigned. PMID 11344576, 6631218.
- ATP + CoA + ursodeoxycholate -> AMP + PPi + Ursodeoxycholyl Coenzyme A in the cytosol. Formation of Ursodeoxycholyl Coa, no gene assigned. PMID 11344576, 6631218.
- PAPS + ursodeoxycholate -> H+ + PAP + Ursodeoxycholic acid 3-sulfate in the cytosol. Ursodeoxycholic acid sulfotransferase (EC 2.8.2.14), encoded by SULT2A1. PMID 16949895, 19131563, 25210150.
- ATP + CoA + ursodeoxycholate -> AMP + PPi + ursodeoxycholoyl-CoA in the cytosol. MAR10128, no gene assigned. Closed in the default model.
- H2O + ursodeoxycholoyl-CoA -> CoA + H+ + ursodeoxycholate in the cytosol. MAR10129, no gene assigned. Closed in the default model.
- H+ + NADPH + O2 + Chenodeoxycholate -> 2 H2O + NADP+ + 3-Dehydrochenodeoxychollyc acid; 7oxo-3alpha-hydroxy-5beta-cholan-24-oic acid in the cytosol. 3-dehydro-chenodehydroxycholic acid formation (EC 1.14.13.97), encoded by CYP3A4. PMID 15708356, 17263554. Closed in the default model.
- cholate + UDP-glucuronate -> UDP + Cholic acid-24glucuronide, CA-24G in the endoplasmic reticulum. UDP-Glucuronosyltransferase (UGT) (cholic acid) (EC 2.4.1.17), encoded by UGT2A1. PMID 10529008, 8244999, 21995321, 23756265. Closed in the default model.
- UDP-glucuronate + Chenodeoxycholate -> UDP + Chenodeoxycholic acid-24glucuronide, CDCA-24G in the cytosol. UDP-Glucuronosyltransferase (UGT) cytosolic (chenodeoxycholic acid) (EC 2.4.1.17), encoded by UGT2A3 or UGT2A1 or UGT1A3. PMID 17058234, 23756265, 25210150. Closed in the default model.
- UDP-glucuronate + Chenodeoxycholate -> UDP + Chenodeoxycholic acid-24glucuronide, CDCA-24G in the endoplasmic reticulum. UDP-Glucuronosyltransferase (UGT) (chenodeoxycholic acid) (EC 2.4.1.17), encoded by UGT2A3 or UGT2A1 or UGT1A3. PMID 17058234, 23756265, 25210150. Closed in the default model.
- UDP-glucuronate + Chenodeoxycholate -> UDP + Chenodeoxycholic acid-3glucuronide, CDCA-3G in the cytosol. UDP-Glucuronosyltransferase (UGT) cytosolic (chenodeoxycholic acid) (EC 2.4.1.17), encoded by UGT2A3 or UGT2B7 or UGT2A1. PMID 17058234, 23756265, 25210150, 16749861, 10529008. Closed in the default model.
- UDP-glucuronate + Chenodeoxycholate -> UDP + Chenodeoxycholic acid-3glucuronide, CDCA-3G in the endoplasmic reticulum. UDP-Glucuronosyltransferase (UGT) ER (chenodeoxycholic acid) (EC 2.4.1.17), encoded by UGT2A3 or UGT2B7 or UGT2A1. PMID 17058234, 23756265, 25210150, 16749861, 10529008. Closed in the default model.
- H+ + NADPH + O2 + Chenodeoxycholate -> H2O + NADP+ + Hyocholic acid; gamma-Muricholate in the cytosol. Chenodeoxycholic acid 6alpha-hydroxylase (EC 1.14.13.97), encoded by CYP3A4. PMID 10216279, 17263554. Closed in the default model.
- UDP-glucuronate + Hyocholic acid; gamma-Muricholate -> UDP + Hyocholic acid-24glucuronide, HCA-24G in the cytosol. UDP-Glucuronosyltransferase (UGT) cytosolic (hyocholic acid) (EC 2.4.1.17), encoded by UGT2A3 or UGT2B7 or UGT2A1. PMID 10529008, 8244999, 21995321, 23756265. Closed in the default model.
- UDP-glucuronate + Hyocholic acid; gamma-Muricholate -> UDP + Hyocholic acid-6glucuronide, HCA-6G in the cytosol. UDP-Glucuronosyltransferase (UGT) cytosolic (hyocholic acid) (EC 2.4.1.17), encoded by UGT2B4 or UGT2B7. PMID 10529008, 8244999, 23756265. Closed in the default model.
- UDP-glucuronate + Hyocholic acid; gamma-Muricholate -> UDP + Hyocholic acid-24glucuronide, HCA-24G in the endoplasmic reticulum. UDP-Glucuronosyltransferase (UGT) (hyocholic acid) (EC 2.4.1.17), encoded by UGT2A3 or UGT2B7 or UGT2A1. PMID 10529008, 8244999, 21995321, 23756265. Closed in the default model.
- UDP-glucuronate + Hyocholic acid; gamma-Muricholate -> UDP + Hyocholic acid-6glucuronide, HCA-6G in the endoplasmic reticulum. UDP-Glucuronosyltransferase (UGT) ER (hyocholic acid) (EC 2.4.1.17), encoded by UGT2B4 or UGT2B7. PMID 10529008, 8244999, 23756265. Closed in the default model.
- UDP-glucuronate + hyodeoxycholate -> H+ + UDP + Hyodeoxycholic acid-24glucuronide, HDCA-24G in the endoplasmic reticulum. UDP-Glucuronosyltransferase (UGT) (hyodeoxycholic acid) (EC 2.4.1.17), encoded by UGT2A3 or UGT2A1 or UGT1A3. PMID 10529008, 8244999, 21995321, 23756265. Closed in the default model.
- UDP-glucuronate + hyodeoxycholate -> H+ + UDP + Hyodeoxycholic acid-6glucuronide, HDCA-6G in the endoplasmic reticulum. UDP-Glucuronosyltransferase (UGT) ER (hyodeoxycholic acid) (EC 2.4.1.17), encoded by UGT2A3 or UGT2B4 or UGT2B7 or UGT2A1. PMID 10529008, 8244999, 23756265. Closed in the default model.
- lithocholate + UDP-glucuronate -> UDP + Lithocholic acid-24glucuronide, CDCA-24G in the endoplasmic reticulum. UDP-Glucuronosyltransferase (UGT) ER (lithocholic acid) (EC 2.4.1.17), encoded by UGT2A3 or UGT2B7 or UGT2A1 or UGT1A3. PMID 17058234, 23756265, 25210150. Closed in the default model.
- lithocholate + UDP-glucuronate -> UDP + Lithocholic acid-3glucuronide, CDCA-3G in the endoplasmic reticulum. UDP-Glucuronosyltransferase (UGT) ER (lithocholic acid) (EC 2.4.1.17), encoded by UGT2A3 or UGT2B7 or UGT2A1. PMID 17058234, 23756265, 25210150, 16749861, 10529008, 21995321. Closed in the default model.
- PAPS + taurodeoxycholate -> H+ + PAP + Taurodeoxycholic acid 3-sulfate in the cytosol. Taurodeoxycholic acid sulfotransferase (EC 2.8.2.14), encoded by SULT2A1. PMID 16949895, 19131563, 25210150. Closed in the default model.
- ATP + CoA + alpha-muricholic acid -> AMP + PPi + alpha-muricholoyl-CoA in the cytosol. MAR10080, no gene assigned. PMID 17404808, 19498215. Closed in the default model.
- H2O + alpha-muricholoyl-CoA -> CoA + H+ + alpha-muricholic acid in the cytosol. MAR10092, no gene assigned. PMID 12810727, 6884990. Closed in the default model.
- ATP + CoA + beta-muricholic acid -> AMP + PPi + beta-muricholoyl-CoA in the cytosol. MAR10094 (EC 6.2.1.7), no gene assigned. PMID 12810727, 6884990. Closed in the default model.
- H2O + beta-muricholoyl-CoA -> CoA + H+ + beta-muricholic acid in the cytosol. MAR10095, no gene assigned. PMID 12810727, 6884990. Closed in the default model.
- ATP + CoA + omega-muricholic acid -> AMP + PPi + omega-muricholoyl-CoA in the cytosol. MAR10097 (EC 6.2.1.7), no gene assigned. PMID 12810727, 6884990. Closed in the default model.
- H2O + omega-muricholoyl-CoA -> CoA + H+ + omega-muricholic acid in the cytosol. MAR10098, no gene assigned. PMID 12810727, 6884990. Closed in the default model.
- ATP + CoA + hyocholic acid -> AMP + PPi + hyocholoyl-CoA in the cytosol. MAR10105 (EC 6.2.1.7), no gene assigned. PMID 12810727, 6884990. Closed in the default model.
- H2O + hyocholoyl-CoA -> CoA + H+ + hyocholic acid in the cytosol. MAR10106, no gene assigned. PMID 12810727, 6884990. Closed in the default model.
- ATP + CoA + dehydrocholic acid -> AMP + PPi + dehydrocholoyl-CoA in the cytosol. MAR10111 (EC 6.2.1.7), no gene assigned. PMID 12810727, 6884990. Closed in the default model.
- H2O + dehydrocholoyl-CoA -> CoA + H+ + dehydrocholic acid in the cytosol. MAR10112, no gene assigned. PMID 12810727, 6884990. Closed in the default model.